CoA synthesis in Clostridium sp ATCC 29733
Subsystem of AGORA2 Clostridium sp ATCC 29733, a genome-scale metabolic model of Clostridium sp ATCC 29733, version 2.01. It holds 8 reactions and 5 genes.

- apoprotein + CoA → acyl carrier protein + H+ + adenosine 3,5-bismonophosphate(4-) in the cytosol. acyl-carrier protein synthase (EC 2.7.8.7), encoded by HMPREF0262_RS11435.
- ATP + (R)-Pantothenate → D-4-Phosphopantothenate + ADP + H+ in the cytosol. Pantothenate Kinase (EC 2.7.1.33), encoded by HMPREF0262_RS01890 or HMPREF0262_RS02030.
- D-4-Phosphopantothenate + ATP + L-cysteine → N-((R)-4-Phosphopantothenoyl)-L-cysteine + AMP + H+ + Diphosphate in the cytosol. Phosphopantothenate-Cysteine Ligase (EC 6.3.2.-, 6.3.2.5), encoded by HMPREF0262_RS02930.
- N-((R)-4-Phosphopantothenoyl)-L-cysteine + H+ → CO2 + Pantetheine 4-phosphate in the cytosol. Phosphopantothenoylcysteine Decarboxylase (EC 4.1.1.36), encoded by HMPREF0262_RS02930.
- ATP + H+ + Pantetheine 4-phosphate → Dephospho-CoA + Diphosphate in the cytosol. Phosphopantetheine Adenylyltransferase (Ec 2.7.7.3), encoded by HMPREF0262_RS13140.
- ATP + Dephospho-CoA → ADP + CoA + H+ in the cytosol. Dephospho Coenzyme A Kinase (EC 2.7.1.24), no gene assigned.
- ATP + pantetheine ⇌ ADP + H+ + Pantetheine 4-phosphate in the cytosol. ATP:Pantothenate 4-Phosphotransferase (EC 2.7.1.33), encoded by HMPREF0262_RS01890 or HMPREF0262_RS02030.
- D-4-Phosphopantothenate + CTP + L-cysteine → N-((R)-4-Phosphopantothenoyl)-L-cysteine + CMP + H+ + Diphosphate in the cytosol. (R)-4-Phosphopantothenate:L-Cysteine Ligase Ec:6.3.2.5, encoded by HMPREF0262_RS02930.